Pathway: Carbon fixation in photosynthetic organisms - Vreelandella aquamarina SCSIO 43005
KEGG pathway hmd00710
Organism: Vreelandella aquamarina SCSIO 43005 (Prokaryotes > Bacteria > other Gammaproteobacteria > Vreelandella)
Genes are placed on KEGG's reference pathway by orthology. The organism may not use every step.
Class: Metabolism > Energy metabolism

CAM (Crassulacean acid metabolism), dark (module M00168, complete in this genome)
1) Phosphoenolpyruvate + CO2 => Oxaloacetate. Orthophosphate + Oxaloacetate <=> H2O + Phosphoenolpyruvate + CO2 (R00345, EC 4.1.1.31). Catalysed by phosphoenolpyruvate carboxylase: CTT34_10955.
2) Oxaloacetate => (S)-Malate. (S)-Malate + NAD+ <=> Oxaloacetate + NADH + H+ (R00342, EC 1.1.1.37). Catalysed by malate dehydrogenase: CTT34_12325.

Reductive pentose phosphate cycle (Calvin cycle) (module M00165, partly present)
1) CO2 + D-Ribulose 1,5-bisphosphate => 3-Phospho-D-glycerate. Reaction R00024. No gene is listed for this step.
2) 3-Phospho-D-glycerate => 3-Phospho-D-glyceroyl phosphate. ATP + 3-Phospho-D-glycerate <=> ADP + 3-Phospho-D-glyceroyl phosphate (R01512, EC 2.7.2.3). Catalysed by phosphoglycerate kinase: pgk (CTT34_00240).
3) 3-Phospho-D-glyceroyl phosphate => D-Glyceraldehyde 3-phosphate. D-Glyceraldehyde 3-phosphate + Orthophosphate + NAD+ <=> 3-Phospho-D-glyceroyl phosphate + NADH + H+ (R01061, EC 1.2.1.12). Catalysed by glyceraldehyde 3-phosphate dehydrogenase (phosphorylating): gap (CTT34_07120), CTT34_07785.
4) D-Glyceraldehyde 3-phosphate <=> Glycerone phosphate (R01015, EC 5.3.1.1). Catalysed by triosephosphate isomerase (TIM): CTT34_01815.
5) D-Glyceraldehyde 3-phosphate + Glycerone phosphate => D-Fructose 1,6-bisphosphate. D-Fructose 1,6-bisphosphate <=> Glycerone phosphate + D-Glyceraldehyde 3-phosphate (R01068, EC 4.1.2.13). Catalysed by fructose-bisphosphate aldolase, class II: CTT34_00235.
6) D-Fructose 1,6-bisphosphate => D-Fructose 6-phosphate. Reaction R00762. No gene is listed for this step.
7) D-Fructose 6-phosphate + D-Glyceraldehyde 3-phosphate <=> D-Erythrose 4-phosphate + D-Xylulose 5-phosphate (R01067, EC 2.2.1.1). Catalysed by transketolase: tkt (CTT34_00260).
8) D-Erythrose 4-phosphate + Glycerone phosphate => Sedoheptulose 1,7-bisphosphate. Sedoheptulose 1,7-bisphosphate <=> Glycerone phosphate + D-Erythrose 4-phosphate (R01829, EC 4.1.2.13). Catalysed by fructose-bisphosphate aldolase, class II: CTT34_00235.
9) From the product of step 7: D-Erythrose 4-phosphate + D-Fructose 6-phosphate => Sedoheptulose 7-phosphate + D-Glyceraldehyde 3-phosphate. Sedoheptulose 7-phosphate + D-Glyceraldehyde 3-phosphate <=> D-Erythrose 4-phosphate + D-Fructose 6-phosphate (R08575, EC 2.2.1.2). Catalysed by transaldolase: tal (CTT34_06680).
10) From the product of step 8: Sedoheptulose 1,7-bisphosphate => Sedoheptulose 7-phosphate. Reaction R01845. No gene is listed for this step.
11) Sedoheptulose 7-phosphate + D-Glyceraldehyde 3-phosphate <=> D-Ribose 5-phosphate + D-Xylulose 5-phosphate (R01641, EC 2.2.1.1). Catalysed by transketolase: tkt.
12) D-Ribose 5-phosphate => D-Ribulose 5-phosphate. Reaction R01056. No gene is listed for this step.
13) From the product of step 11: D-Xylulose 5-phosphate => D-Ribulose 5-phosphate. D-Ribulose 5-phosphate <=> D-Xylulose 5-phosphate (R01529, EC 5.1.3.1). Catalysed by ribulose-phosphate 3-epimerase: CTT34_06370.
14) D-Ribulose 5-phosphate => D-Ribulose 1,5-bisphosphate. ATP + D-Ribulose 5-phosphate <=> ADP + D-Ribulose 1,5-bisphosphate (R01523, EC 2.7.1.19). Catalysed by phosphoribulokinase: CTT34_12625.

Further reactions
Oxaloacetate => Phosphoenolpyruvate. ATP + Oxaloacetate <=> ADP + Phosphoenolpyruvate + CO2 (R00341, EC 4.1.1.49). Catalysed by phosphoenolpyruvate carboxykinase (ATP): CTT34_12365.
(S)-Malate <=> Pyruvate + CO2. (S)-Malate + NADP+ <=> Pyruvate + CO2 + NADPH + H+ (R00216, EC 1.1.1.40). Catalysed by malate dehydrogenase (oxaloacetate-decarboxylating)(NADP+): CTT34_15060.

Other genes on the map
CTT34_00090: ribose 5-phosphate isomerase

Modules complete in this genome
CAM (Crassulacean acid metabolism), dark (M00168)
